One subsystem of SRR9220742.asm1 (Gibbons-Lab/2021_microbiome_course_data), a genome-scale metabolic model of an organism or community that the file does not name: 3 reactions and 1 gene.
The model file names no subsystems; reactions are grouped by the subsystem or pathway that their identifiers have in BiGG, VMH, KEGG or MetaCyc, so a group may be only a fragment of its pathway.

- 4-Methyl-2-oxopentanoate + CoA + NAD+ ⇌ CO2 + Isovaleryl-CoA + NADH in the cytosol. 2-oxoisovalerate dehydrogenase (acylating; 4-methyl-2-oxopentaoate) (EC 1.2.1.25), encoded by k141_31_16. Rhea 25177, 25178; KEGG R01651; MetaNetX MNXR102172.
- 3-Methyl-2-oxobutanoate + CoA + NAD+ → CO2 + Isobutyryl-CoA + NADH in the cytosol. 2-oxoisovalerate dehydrogenase (acylating; 3-methyl-2-oxobutanoate) (EC 1.2.1.25), encoded by k141_31_16. Rhea 13997, 13998; KEGG R01210; MetaNetX MNXR102173.
- (S)-3-Methyl-2-oxopentanoate + CoA + NAD+ → 2-Methylbutanoyl-CoA + CO2 + NADH in the cytosol. 2-oxoisovalerate dehydrogenase (acylating; 3-methyl-2-oxopentanoate) (EC 1.2.1.25), encoded by k141_31_16. Rhea 30907, 30908; MetaNetX MNXR102174.

Subsystem: Valine, leucine and isoleucine degradation